Automatically generated model for Zebrafish-Brain-wt - Zebrafish-Brain-wt (SimonLammmm/ad-pd-retinoid): Metabolism of xenobiotics by cytochrome P450
Organism: an organism or community that the file does not name
16 reactions.
The model file names no subsystems; reactions are grouped by the subsystem or pathway that their identifiers have in BiGG, VMH, KEGG or MetaCyc, so a group may be only a fragment of its pathway.

reaction | equation | compartment | EC | gene rule | PMID
naphthalene, NADPH:oxygen oxidoreductase (RH-hydroxylating or -epoxidizing) [endoplasmic reticulum membrane] | NADPH + O2 + H+ + Npthl c <-> H2O + NADP+ + (1R,2S)-Naphthalene epoxide | endoplasmic reticulum lumen | 1.14.14.1 | - | -
(1R,2S)-naphthalene 1,2-oxide hydrolase [endoplasmic reticulum membrane] | H2O + (1R,2S)-Naphthalene epoxide <-> 1,2-Dihydronaphthalene-1,2-diol | endoplasmic reticulum lumen | 3.3.2.9 | - | -
(1S,2R)-naphthalene 1,2-oxide hydrolase [endoplasmic reticulum membrane] | H2O + (1S,2R)-Naphthalene epoxide <-> 1,2-Dihydronaphthalene-1,2-diol | endoplasmic reticulum lumen | 3.3.2.9 | - | -
Naphthalene, NADPH:oxygen oxidoreductase (RH-hydroxylating or -epoxidizing) [endoplasmic reticulum membrane] | NADPH + O2 + H+ + Npthl c <-> H2O + NADP+ + (1S,2R)-Naphthalene epoxide | endoplasmic reticulum lumen | 1.14.14.1 | - | -
[cytosol] | Aflatoxin B1 dialdehyde <-> 1,2,3,4-Tetrahydro-alpha,7-dihydroxy-beta-(hydroxymethyl)-9-methoxy-3,4-dioxocyclopenta[c][1]benzopyran-6-propanal | cytoplasm | - | - | -
[cytosol] | 1,2,3,4-Tetrahydro-alpha,7-dihydroxy-beta-(hydroxymethyl)-9-methoxy-3,4-dioxocyclopenta[c][1]benzopyran-6-propanal <-> 6-[2,3-Dihydroxy-1-(hydroxymethyl)propyl]-1,2-dihydro-7-hydroxy-9-methoxy-cyclopenta[c][1]benzopyran-3,4-dione | cytoplasm | - | - | -
[cytosol] | alpha-(1,2-Dihydroxyethyl)-1,2,3,4-tetrahydro-7-hydroxy-9-methoxy-3,4-dioxocyclopenta[c][1]benzopyran-6-acetaldehyde <-> 6-[2,3-Dihydroxy-1-(hydroxymethyl)propyl]-1,2-dihydro-7-hydroxy-9-methoxy-cyclopenta[c][1]benzopyran-3,4-dione | cytoplasm | - | - | -
[cytosol] | Aflatoxin B1 dialdehyde <-> alpha-(1,2-Dihydroxyethyl)-1,2,3,4-tetrahydro-7-hydroxy-9-methoxy-3,4-dioxocyclopenta[c][1]benzopyran-6-acetaldehyde | cytoplasm | - | - | -
[endoplasmic reticulum membrane] | NADPH [cytoplasm] + O2 [cytoplasm] + H+ [cytoplasm] + DMBA [cytoplasm] <-> H2O [cytoplasm] + NADP+ [cytoplasm] + 1a,11b-Dihydro-4,9-dimethylbenz[a]anthra[3,4-b]oxirene [membrane] | several | 1.14.14.1 | - | -
[endoplasmic reticulum membrane] | NADPH [endoplasmic reticulum lumen] + O2 [endoplasmic reticulum lumen] + H+ [endoplasmic reticulum lumen] + DMBA [endoplasmic reticulum lumen] -> H2O [endoplasmic reticulum lumen] + NADP+ [endoplasmic reticulum lumen] + 1a,11b-Dihydro-4,9-dimethylbenz[a]anthra[3,4-b]oxirene [membrane] | several | 1.14.14.1 | - | -
carbonyl reductase [cytosol] | NADPH + H+ + NNK <-> NADP+ + NNAL | cytoplasm | 1.1.1.184 | - | -
carbonyl reductase [endoplasmic reticulum membrane] | NADPH + H+ + NNK <-> NADP+ + NNAL | cytoplasm | 1.1.1.146, 1.3.1.20 | - | -
[endoplasmic reticulum membrane] | NADPH [cytoplasm] + O2 [cytoplasm] + H+ [cytoplasm] + DMBA [cytoplasm] <-> H2O [cytoplasm] + NADP+ [cytoplasm] + 12-Methylbenz[a]anthracene-7-methanol [membrane] | several | 1.14.14.1 | - | -
[endoplasmic reticulum membrane] | NADPH [endoplasmic reticulum lumen] + O2 [endoplasmic reticulum lumen] + H+ [endoplasmic reticulum lumen] + DMBA [endoplasmic reticulum lumen] <-> H2O [endoplasmic reticulum lumen] + NADP+ [endoplasmic reticulum lumen] + 12-Methylbenz[a]anthracene-7-methanol [membrane] | several | 1.14.14.1 | - | -
[endoplasmic reticulum membrane] | NADPH [cytoplasm] + O2 [cytoplasm] + H+ [cytoplasm] + DMBA [cytoplasm] <-> H2O [cytoplasm] + NADP+ [cytoplasm] + DMBA-5,6-epoxide [membrane] | several | 1.14.14.1 | - | -
[endoplasmic reticulum membrane] | NADPH [endoplasmic reticulum lumen] + O2 [endoplasmic reticulum lumen] + H+ [endoplasmic reticulum lumen] + DMBA [endoplasmic reticulum lumen] <-> H2O [endoplasmic reticulum lumen] + NADP+ [endoplasmic reticulum lumen] + DMBA-5,6-epoxide [membrane] | several | 1.14.14.1 | - | -